Pathway: Phenylalanine metabolism - Haloarcula marismortui ATCC 43049
KEGG pathway hma00360
Organism: Haloarcula marismortui ATCC 43049 (Prokaryotes > Archaea > Methanobacteriota > Haloarcula)
Genes are placed on KEGG's reference pathway by orthology. The organism may not use every step.
Class: Metabolism > Amino acid metabolism

Reactions:
- Phenylacetic acid => Phenylacetyl-CoA. ATP + Phenylacetic acid + CoA <=> AMP + Diphosphate + Phenylacetyl-CoA (R02539, EC 6.2.1.30). Catalysed by phenylacetate-CoA ligase: paaK1 (rrnB0243), paaK2 (rrnB0231).
- Phenylacetyl-CoA => 2-(1,2-Epoxy-1,2-dihydrophenyl)acetyl-CoA. Phenylacetyl-CoA + Oxygen + NADPH + H+ <=> 2-(1,2-Epoxy-1,2-dihydrophenyl)acetyl-CoA + H2O + NADP+ (R09838, EC 1.14.13.149). Catalysed by ring-1,2-phenylacetyl-CoA epoxidase subunit PaaA: paaA (rrnB0252); ring-1,2-phenylacetyl-CoA epoxidase subunit PaaB: pacF (rrnB0250); ring-1,2-phenylacetyl-CoA epoxidase subunit PaaC: paaC (rrnB0249).
- (3S)-3-Hydroxyadipyl-CoA => 3-Oxoadipyl-CoA. (3S)-3-Hydroxyadipyl-CoA + NAD+ <=> 3-Oxoadipyl-CoA + NADH + H+ (R06941, EC 1.1.1.157). Catalysed by 3-hydroxybutyryl-CoA dehydrogenase: paaH (rrnAC0771), hbd3 (rrnB0238), hbd-1 (rrnAC0264).
- Phenylacetyl-CoA => Phenylacetic acid. Phenylacetyl-CoA + H2O <=> Phenylacetic acid + CoA (R09840, EC 3.1.2.-). Catalysed by acyl-CoA thioesterase: paaI (rrnB0244).
- Phenylpyruvate <=> L-Phenylalanine. L-Phenylalanine + 2-Oxoglutarate <=> Phenylpyruvate + L-Glutamate (R00694, EC 2.6.1.1, 2.6.1.9). Catalysed by aspartate aminotransferase: aspC1 (rrnB0206), aspB2 (rrnAC3495), aspC3 (rrnAC1434); histidinol-phosphate aminotransferase: hisC2 (rrnAC0529).
- 2-Phenylacetamide => Phenylacetic acid. 2-Phenylacetamide + H2O <=> Phenylacetic acid + Ammonia (R02540, EC 3.5.1.4). Catalysed by amidase: gatA2 (rrnB0113), rrnB0006.
- L-Phenylalanine => 2-Phenylacetamide. L-Phenylalanine + Oxygen <=> 2-Phenylacetamide + CO2 (R00698, EC 1.11.1.21). Catalysed by catalase-peroxidase: katG2 (rrnAC1171), katG1 (rrnAC2018).
